One subsystem of metaCycRxns (SysBioChalmers/RAVEN), a genome-scale metabolic model of an organism or community that the file does not name: 6 reactions.

1. RXN-11350, EC 2.4.1.129
   2 N-acetylmuramoyl-L-alanyl-D-isoglutaminyl-N-(beta-D-asparaginyl)-L-lysyl-D-alanyl-D-alanine-diphosphoundecaprenyl-N-acetylglucosamine → Und-PP-{[beta-D-GlcNAc-(1->4)]-MurNAc-L-Ala-gamma-D-iGln-(6-N-beta-D-Asn)-L-Lys-D-Ala-D-Ala}2 + H+ + Bactoprenyl diphosphate

2. RXN-11351, EC 3.4.16.4
   2 Und-PP-{[beta-D-GlcNAc-(1->4)]-MurNAc-L-Ala-gamma-D-iGln-(6-N-beta-D-Asn)-L-Lys-D-Ala-D-Ala}2 + H+ → a peptidoglycan tetramer with a D,D cross-link (Enterococcus faecium) + D-Alanine

3. MraY transferase, EC 2.7.8.13
   UDPMurAc(oyl-L-Ala-D-gamma-Glu-L-Lys-D-Ala-D-Ala) + (2Z,6Z,10Z,14Z,18Z,22Z,26Z,30Z,34E,38E)-3,7,11,15,19,23,27,31,35,39,43-undecamethyltetratetraconta-2,6,10,14,18,22,26,30,34,38,42-undecaen-1-yl phosphate ⇌ MurNAc(oyl-L-Ala-gamma-D-Glu-L-Lys-D-Ala-D-Ala)-PP-Und + UMP

4. MurG transferase, EC 2.4.1.227
   MurNAc(oyl-L-Ala-gamma-D-Glu-L-Lys-D-Ala-D-Ala)-PP-Und + UDP-N-acetylglucosamine → GlcNAc-(1->4)-MurNAc(oyl-L-Ala-gamma-D-Glu-L-Lys-D-Ala-D-Ala)-diphosphoundecaprenol + H+ + UDP

5. RXN-15521, EC 2.4.1.129
   GlcNAc-(1->4)-MurNAc(oyl-L-Ala-gamma-D-Glu-L-Lys-D-Ala-D-Ala)-diphosphoundecaprenol → Bactoprenyl diphosphate

6. RXN-20088, EC 6.3.5.13
   ATP + GlcNAc-(1->4)-MurNAc(oyl-L-Ala-gamma-D-Glu-L-Lys-D-Ala-D-Ala)-diphosphoundecaprenol + L-Glutamine + H2O → ADP + GlcNAc-(1->4)-MurNAc(oyl-L-Ala-gamma-D-iGln-L-Lys-D-Ala-D-Ala)-diphosphoundecaprenol + L-Glutamate + H+ + Phosphate

Subsystem: peptidoglycan biosynthesis IV (Enterococcus faecium)